A KEGG organism pathway
Organism: Couchioplanes caeruleus (Prokaryotes > Bacteria > Actinomycetota > Couchioplanes) (part 6 of 6)
Genes are placed on KEGG's reference pathway by orthology. The organism may not use every step.

## Further reactions
- myo-Inositol 4-phosphate <=> myo-Inositol. myo-Inositol 4-phosphate + H2O <=> myo-Inositol + Orthophosphate (R01186, EC 3.1.3.25). Catalysed by myo-inositol-1(or 4)-monophosphatase: COUCH_08300, COUCH_08985, COUCH_19235, COUCH_21435.
- Glycerone <=> Glycerone phosphate. Phosphoenolpyruvate + Glycerone <=> Pyruvate + Glycerone phosphate (R01012, EC 2.7.1.121). Catalysed by phosphoenolpyruvate---glycerone phosphotransferase subunit DhaK: dhaK (COUCH_26955), dhaK (COUCH_32970); phosphoenolpyruvate---glycerone phosphotransferase subunit DhaL: dhaL (COUCH_26960), dhaL (COUCH_32965).
- 4-Aminobutyraldehyde <=> 4-Aminobutanoate. 4-Aminobutyraldehyde + NADP+ + H2O <=> 4-Aminobutanoate + NADPH + H+ (R01986, EC 1.2.1.3). Catalysed by aldehyde dehydrogenase (NAD+): COUCH_04470, COUCH_04980.
- 4-Aminobutyraldehyde <=> 4-Aminobutanoate. 4-Aminobutyraldehyde + NAD+ + H2O <=> 4-Aminobutanoate + NADH + H+ (R02549, EC 1.2.1.3). Catalysed by aldehyde dehydrogenase (NAD+): COUCH_04470, COUCH_04980.
- L-Noradrenaline <=> 3,4-Dihydroxymandelaldehyde. L-Noradrenaline + H2O + Oxygen <=> 3,4-Dihydroxymandelaldehyde + Ammonia + Hydrogen peroxide (R02532, EC 1.4.3.4). Catalysed by monoamine oxidase: COUCH_24615.
- 3,4-Dihydroxymandelaldehyde <=> L-Adrenaline. L-Adrenaline + H2O + Oxygen <=> 3,4-Dihydroxymandelaldehyde + Methylamine + Hydrogen peroxide (R02919, EC 1.4.3.4). Catalysed by monoamine oxidase: COUCH_24615.
- L-Metanephrine <=> 3-Methoxy-4-hydroxyphenylglycolaldehyde. L-Metanephrine + H2O + Oxygen <=> 3-Methoxy-4-hydroxyphenylglycolaldehyde + Hydrogen peroxide + Methylamine (R04894, EC 1.4.3.4). Catalysed by monoamine oxidase: COUCH_24615.
- 3,4-Dihydroxymandelaldehyde <=> 3,4-Dihydroxyphenylethyleneglycol. 3,4-Dihydroxyphenylethyleneglycol + NAD+ <=> 3,4-Dihydroxymandelaldehyde + NADH + H+ (R04880, EC 1.1.1.1). Catalysed by S-(hydroxymethyl)glutathione dehydrogenase / alcohol dehydrogenase: COUCH_04985; acetaldehyde dehydrogenase / alcohol dehydrogenase: adhE; alcohol dehydrogenase, propanol-preferring: COUCH_22680.
- L-Normetanephrine <=> 3-Methoxy-4-hydroxyphenylglycolaldehyde. L-Normetanephrine + H2O + Oxygen <=> 3-Methoxy-4-hydroxyphenylglycolaldehyde + Ammonia + Hydrogen peroxide (R04893, EC 1.4.3.4). Catalysed by monoamine oxidase: COUCH_24615.
- L-Glutamate 5-semialdehyde <=> L-Glutamate. L-Glutamate 5-semialdehyde + NAD+ + H2O <=> L-Glutamate + NADH + H+ (R00245, EC 1.2.1.88). Catalysed by 1-pyrroline-5-carboxylate dehydrogenase: pruA.
- 3'-Phosphoadenylyl sulfate <=> Adenylyl sulfate. 3'-Phosphoadenylyl sulfate + H2O <=> Adenylyl sulfate + Orthophosphate (R00508, EC 3.1.3.7). Catalysed by bifunctional oligoribonuclease and PAP phosphatase NrnA: COUCH_08500.
- D-Galactose <=> D-Tagatose (R13545, EC 5.3.1.4). Catalysed by L-arabinose isomerase: araA.
- Arabinan <=> L-Arabinose. Arabinan + H2O <=> Arabinan + L-Arabinose (R01762, EC 3.2.1.55). Catalysed by alpha-L-arabinofuranosidase: COUCH_04305, COUCH_13785; arabinoxylan arabinofuranohydrolase: COUCH_13745; non-reducing end alpha-L-arabinofuranosidase: COUCH_09810, COUCH_25880, COUCH_27045.
- Raffinose <=> Sucrose. Raffinose + H2O <=> D-Galactose + Sucrose (R01103, EC 3.2.1.22). Catalysed by alpha-galactosidase: COUCH_23315.
- Melibiose <=> D-Glucose. Melibiose + H2O <=> D-Galactose + D-Glucose (R01101, EC 3.2.1.22). Catalysed by alpha-galactosidase: COUCH_23315.
- D-Gal alpha 1->6D-Gal alpha 1->6D-Glucose <=> D-Galactose. D-Gal alpha 1->6D-Gal alpha 1->6D-Glucose + H2O <=> D-Galactose + Melibiose (R05549, EC 3.2.1.22). Catalysed by alpha-galactosidase: COUCH_23315.
- Raffinose <=> Stachyose. Stachyose + H2O <=> Raffinose + D-Galactose (R03634, EC 3.2.1.22). Catalysed by alpha-galactosidase: COUCH_23315.
- sn-Glycerol 3-phosphate <=> Glycerol. sn-Glycerol 3-phosphate + H2O <=> Glycerol + Orthophosphate (R00841, EC 3.1.3.21). Catalysed by glycerol-1-phosphatase: COUCH_13940.
- sn-Glycerol 3-phosphate <=> Glycerol. ATP + Glycerol <=> ADP + sn-Glycerol 3-phosphate (R00847, EC 2.7.1.30). Catalysed by glycerol kinase: glpK (COUCH_17555), glpK (COUCH_17570).
- N-Acetyl-D-glucosamine 6-phosphate <=> D-Glucosamine 6-phosphate. N-Acetyl-D-glucosamine 6-phosphate + H2O <=> D-Glucosamine 6-phosphate + Acetate (R02059, EC 3.5.1.25). Catalysed by N-acetylglucosamine-6-phosphate deacetylase: nagA (COUCH_03035).
- N-Acetyl-D-glucosamine 6-phosphate <=> N-Acetylmuramic acid 6-phosphate. (R)-Lactate + N-Acetyl-D-glucosamine 6-phosphate <=> N-Acetylmuramic acid 6-phosphate + H2O (R08555, EC 4.2.1.126). Catalysed by N-acetylmuramic acid 6-phosphate etherase: murQ (COUCH_19455).
- cis-4-Hydroxy-D-proline <=> 1-Pyrroline-4-hydroxy-2-carboxylate. cis-4-Hydroxy-D-proline + Oxygen <=> 1-Pyrroline-4-hydroxy-2-carboxylate + Hydrogen peroxide (R04221, EC 1.4.3.3). Catalysed by D-amino-acid oxidase: COUCH_20700.
- 1-Aminocyclopropane-1-carboxylate <=> 2-Oxobutanoate. 1-Aminocyclopropane-1-carboxylate + H2O <=> 2-Oxobutanoate + Ammonia (R00997, EC 3.5.99.7). Catalysed by 1-aminocyclopropane-1-carboxylate deaminase: COUCH_33315.
- Lactosylceramide <=> Globotriaosylceramide. H2O + Globotriaosylceramide <=> D-Galactose + Lactosylceramide (R05961, EC 3.2.1.22). Catalysed by alpha-galactosidase: COUCH_23315.
- Globotriaosylceramide <=> Globoside. H2O + Globoside <=> N-Acetyl-D-galactosamine + Globotriaosylceramide (R05963, EC 3.2.1.52). Catalysed by hexosaminidase: COUCH_02330, COUCH_32725.
- GM3 <=> GM2. GM2 + H2O <=> GM3 + N-Acetyl-D-galactosamine (R06004, EC 3.2.1.52). Catalysed by hexosaminidase: COUCH_02330, COUCH_32725.
- Pectate <=> 4-(4-Deoxy-alpha-D-gluc-4-enuronosyl)-D-galacturonate. Pectate <=> 4-(4-Deoxy-alpha-D-gluc-4-enuronosyl)-D-galacturonate + Pectate (R02361, EC 4.2.2.2). Catalysed by pectate lyase: COUCH_22610, COUCH_24170.
- CDP-diacylglycerol <=> Phosphatidylglycerophosphate. CDP-diacylglycerol + sn-Glycerol 3-phosphate <=> CMP + Phosphatidylglycerophosphate (R01801, EC 2.7.8.5). Catalysed by CDP-diacylglycerol---glycerol-3-phosphate 3-phosphatidyltransferase: pgsA (COUCH_08610).
- D-Glucose 6-phosphate <=> D-Glucose. ATP + D-Glucose <=> ADP + D-Glucose 6-phosphate (R00299, EC 2.7.1.2). Catalysed by glucokinase: COUCH_03040, COUCH_18975, COUCH_30135.
- D-Glucose 6-phosphate <=> D-Fructose 6-phosphate (R00771, EC 5.3.1.9). Catalysed by glucose-6-phosphate isomerase: pgi, COUCH_29040; glucose/mannose-6-phosphate isomerase: COUCH_33900.
- D-Glucose 6-phosphate <=> 1D-myo-Inositol 3-phosphate (R07324, EC 5.5.1.4). Catalysed by myo-inositol-1-phosphate synthase: COUCH_01145, COUCH_21715.
- D-Ornithine <=> 5-Amino-2-oxopentanoic acid. D-Ornithine + H2O + Oxygen <=> 5-Amino-2-oxopentanoic acid + Ammonia + Hydrogen peroxide (R02457, EC 1.4.3.3). Catalysed by D-amino-acid oxidase: COUCH_20700.
- Lactosylceramide sulfate <=> Gangliotriaosylceramide-II3 sulfate. Gangliotriaosylceramide-II3 sulfate + H2O <=> Lactosylceramide sulfate + N-Acetyl-D-galactosamine (R12963, EC 3.2.1.52). Catalysed by hexosaminidase: COUCH_02330, COUCH_32725.
- Cys-Gly <=> Glycine + L-Cysteine. Cys-Gly + H2O <=> L-Cysteine + Glycine (R00899, EC 3.4.11.2). Catalysed by aminopeptidase N: pepN (COUCH_31935), pepN (COUCH_32210).
- R-S-Cysteinylglycine <=> S-Substituted L-cysteine. R-S-Cysteinylglycine + H2O <=> S-Substituted L-cysteine + Glycine (R04951, EC 3.4.11.2). Catalysed by aminopeptidase N: pepN.
- Glutathione disulfide <=> Glutathione. Hydrogen peroxide + 2 Glutathione <=> Glutathione disulfide + 2 H2O (R00274, EC 1.11.1.9). Catalysed by glutathione peroxidase: COUCH_30030.
- 4-Hydroxy-2-oxoglutarate <=> Glyoxylate. 4-Hydroxy-2-oxoglutarate <=> Pyruvate + Glyoxylate (R00470, EC 4.1.3.42). Catalysed by 2-dehydro-3-deoxyphosphogluconate aldolase / (4S)-4-hydroxy-2-oxoglutarate aldolase: COUCH_10855.
- L-Asparagine <=> L-Aspartate. ATP + L-Aspartate + L-Glutamine + H2O <=> AMP + Diphosphate + L-Asparagine + L-Glutamate (R00578, EC 6.3.5.4). Catalysed by asparagine synthase (glutamine-hydrolysing): COUCH_10595, asnB (COUCH_21340).
- ITP <=> IMP. ITP + H2O <=> IMP + Diphosphate (R00720, EC 3.6.1.66). Catalysed by XTP/dITP diphosphohydrolase: rdgB.
- ITP <=> IDP. ATP + IDP <=> ADP + ITP (R00722, EC 2.7.4.6). Catalysed by nucleoside-diphosphate kinase: ndk.
- Ethanol <=> Acetaldehyde. Ethanol + NADP+ <=> Acetaldehyde + NADPH + H+ (R00746, EC 1.1.1.2). Catalysed by alcohol dehydrogenase (NADP+): COUCH_22225.
- Ethanol <=> Acetaldehyde. Ethanol + NAD+ <=> Acetaldehyde + NADH + H+ (R00754, EC 1.1.1.1). Catalysed by S-(hydroxymethyl)glutathione dehydrogenase / alcohol dehydrogenase: COUCH_04985; acetaldehyde dehydrogenase / alcohol dehydrogenase: adhE; alcohol dehydrogenase, propanol-preferring: COUCH_22680.
- Histamine <=> L-Histidine. L-Histidine <=> Histamine + CO2 (R01167, EC 4.1.1.22). Catalysed by histidine decarboxylase: COUCH_14260.
- Butanal <=> Butanoyl-CoA. Butanal + CoA + NAD+ <=> Butanoyl-CoA + NADH + H+ (R01172, EC 1.2.1.10). Catalysed by acetaldehyde dehydrogenase / alcohol dehydrogenase: adhE.
- 1,4-beta-D-Xylan <=> D-Xylose. D-Xylose + 1,4-beta-D-Xylan <=> 1,4-beta-D-Xylan + H2O (R01433, EC 3.2.1.37). Catalysed by xylan 1,4-beta-xylosidase: COUCH_27410.
- D-Xylose <=> D-Xylulose (R01432, EC 5.3.1.5). Catalysed by xylose isomerase: xylA.
- Cob(I)alamin <=> Cobamide coenzyme. ATP + Cob(I)alamin <=> Triphosphate + Cobamide coenzyme (R01492, EC 2.5.1.17). Catalysed by cob(I)alamin adenosyltransferase: cobO.
- Deoxycytidine <=> dCMP. dCMP + H2O <=> Deoxycytidine + Orthophosphate (R01664, EC 3.1.3.5). Catalysed by 5'-nucleotidase: COUCH_28605.
- Pyridoxal <=> Pyridoxamine. Pyridoxamine + H2O + Oxygen <=> Pyridoxal + Ammonia + Hydrogen peroxide (R01710, EC 1.4.3.5). Catalysed by pyridoxamine 5'-phosphate oxidase: pdxH.
- Pyridoxal <=> Pyridoxine. Pyridoxine + Oxygen <=> Pyridoxal + Hydrogen peroxide (R01711, EC 1.4.3.5). Catalysed by pyridoxamine 5'-phosphate oxidase: pdxH.
- (R)-S-Lactoylglutathione <=> (R)-Lactate. (R)-S-Lactoylglutathione + H2O <=> Glutathione + (R)-Lactate (R01736, EC 3.1.2.6). Catalysed by hydroxyacylglutathione hydrolase: COUCH_13125.
- O-Acetyl-L-homoserine <=> L-Homoserine. Acetyl-CoA + L-Homoserine <=> CoA + O-Acetyl-L-homoserine (R01776, EC 2.3.1.31). Catalysed by homoserine O-succinyltransferase/O-acetyltransferase: COUCH_06460.
- O-Acetyl-L-homoserine <=> L-Homocysteine. O-Acetyl-L-homoserine + Thiosulfate + Thioredoxin + H+ <=> L-Homocysteine + Sulfite + Thioredoxin disulfide + Acetate (R02026). Catalysed by cystathionine gamma-synthase: COUCH_34150.
- Imidazole-4-acetaldehyde <=> Imidazole-4-acetate. Imidazole-4-acetaldehyde + NAD+ + H2O <=> Imidazole-4-acetate + NADH + H+ (R04065, EC 1.2.1.3). Catalysed by aldehyde dehydrogenase (NAD+): COUCH_04470, COUCH_04980.
- N-Methylhistamine <=> Methylimidazole acetaldehyde. N-Methylhistamine + H2O + Oxygen <=> Methylimidazole acetaldehyde + Ammonia + Hydrogen peroxide (R04674, EC 1.4.3.4). Catalysed by monoamine oxidase: COUCH_24615.
- Nicotinamide-beta-riboside <=> Nicotinamide. Nicotinamide-beta-riboside + Orthophosphate <=> Nicotinamide + alpha-D-Ribose 1-phosphate (R02294, EC 2.4.2.1). Catalysed by purine-nucleoside phosphorylase: deoD.
- Nicotinamide-beta-riboside <=> Nicotinamide D-ribonucleotide. Nicotinamide D-ribonucleotide + H2O <=> Nicotinamide-beta-riboside + Orthophosphate (R02323, EC 3.1.3.5). Catalysed by 5'-nucleotidase: COUCH_28605.
- Nicotinamide D-ribonucleotide <=> NAD+. NAD+ + H2O <=> AMP + Nicotinamide D-ribonucleotide (R00103, EC 3.6.1.22). Catalysed by NAD+ diphosphatase: nudC.
- Nicotinamide D-ribonucleotide <=> NAD+. ATP + Nicotinamide D-ribonucleotide <=> Diphosphate + NAD+ (R00137, EC 2.7.7.18). Catalysed by nicotinate-nucleotide adenylyltransferase: nadD.
- L-Rhamnose <=> L-Rhamnulose (R02437, EC 5.3.1.14). Catalysed by L-rhamnose isomerase / sugar isomerase: rhaI (COUCH_36475).
- L-Rhamnonate <=> 2-Dehydro-3-deoxy-L-rhamnonate. L-Rhamnonate <=> 2-Dehydro-3-deoxy-L-rhamnonate + H2O (R03774, EC 4.2.1.90). Catalysed by L-rhamnonate dehydratase: COUCH_38600.
- Deoxyuridine <=> dUMP. dUMP + H2O <=> Deoxyuridine + Orthophosphate (R02102, EC 3.1.3.5). Catalysed by 5'-nucleotidase: COUCH_28605.
- Deoxyuridine <=> Uracil. Deoxyuridine + Orthophosphate <=> Uracil + 2-Deoxy-D-ribose 1-phosphate (R02484, EC 2.4.2.4, 2.4.2.1). Catalysed by thymidine phosphorylase: COUCH_04410; purine-nucleoside phosphorylase: deoD.
- Mannitol <=> D-Mannitol 1-phosphate. Protein N(pi)-phospho-L-histidine + Mannitol <=> Protein histidine + D-Mannitol 1-phosphate (R02704, EC 2.7.1.197). Catalysed by mannitol PTS system EIIA component: COUCH_36725; mannitol PTS system EIICBA or EIICB component: COUCH_36740.
- beta-D-Fructose 6-phosphate <=> alpha-D-Glucose 6-phosphate. alpha-D-Glucose 6-phosphate <=> beta-D-Fructose 6-phosphate (R02740, EC 5.3.1.9). Catalysed by glucose-6-phosphate isomerase: pgi, COUCH_29040; glucose/mannose-6-phosphate isomerase: COUCH_33900.
- 2-Deoxy-D-ribose 5-phosphate <=> D-Glyceraldehyde 3-phosphate. 2-Deoxy-D-ribose 5-phosphate <=> D-Glyceraldehyde 3-phosphate + Acetaldehyde (R01066, EC 4.1.2.4). Catalysed by deoxyribose-phosphate aldolase: deoC (COUCH_04475).
- 3-Oxoacyl-[acyl-carrier protein] <=> (3R)-3-Hydroxyacyl-[acyl-carrier protein]. (3R)-3-Hydroxyacyl-[acyl-carrier protein] + NADP+ <=> 3-Oxoacyl-[acyl-carrier protein] + NADPH + H+ (R02767, EC 1.1.1.100). Catalysed by 3-oxoacyl-[acyl-carrier protein] reductase: COUCH_03980, COUCH_15905, COUCH_33730.
- UDP-N-acetylmuramoyl-L-alanyl-gamma-D-glutamyl-L-lysine <=> UDPMurNAc(oyl-L-Ala-D-gamma-Glu-L-Lys-D-Ala-D-Ala). ATP + UDP-N-acetylmuramoyl-L-alanyl-gamma-D-glutamyl-L-lysine + D-Alanyl-D-alanine <=> ADP + Orthophosphate + UDPMurNAc(oyl-L-Ala-D-gamma-Glu-L-Lys-D-Ala-D-Ala) (R04573, EC 6.3.2.10). Catalysed by UDP-N-acetylmuramoyl-tripeptide--D-alanyl-D-alanine ligase: COUCH_28880.
- UDPMurNAc(oyl-L-Ala-D-gamma-Glu-L-Lys-D-Ala-D-Ala) <=> MurAc(oyl-L-Ala-D-gamma-Glu-L-Lys-D-Ala-D-Ala)-diphospho-undecaprenol. UDPMurNAc(oyl-L-Ala-D-gamma-Glu-L-Lys-D-Ala-D-Ala) + di-trans,poly-cis-Undecaprenyl phosphate <=> UMP + MurAc(oyl-L-Ala-D-gamma-Glu-L-Lys-D-Ala-D-Ala)-diphospho-undecaprenol (R05629, EC 2.7.8.13). Catalysed by phospho-N-acetylmuramoyl-pentapeptide-transferase: mraY.
- MurAc(oyl-L-Ala-D-gamma-Glu-L-Lys-D-Ala-D-Ala)-diphospho-undecaprenol <=> Undecaprenyl-diphospho-N-acetylmuramoyl-(N-acetylglucosamine)-L-alanyl-gamma-D-glutamyl-L-lysyl-D-alanyl-D-alanine. MurAc(oyl-L-Ala-D-gamma-Glu-L-Lys-D-Ala-D-Ala)-diphospho-undecaprenol + UDP-N-acetyl-alpha-D-glucosamine <=> Undecaprenyl-diphospho-N-acetylmuramoyl-(N-acetylglucosamine)-L-alanyl-gamma-D-glutamyl-L-lysyl-D-alanyl-D-alanine + UDP (R05662, EC 2.4.1.227). Catalysed by UDP-N-acetylglucosamine--N-acetylmuramyl-(pentapeptide) pyrophosphoryl-undecaprenol N-acetylglucosamine transferase: murG.
- XTP <=> Xanthosine 5'-phosphate. XTP + H2O <=> Xanthosine 5'-phosphate + Diphosphate (R02720, EC 3.6.1.66). Catalysed by XTP/dITP diphosphohydrolase: rdgB.
- 5-Hydroxyindoleacetaldehyde <=> Serotonin. Serotonin + H2O + Oxygen <=> 5-Hydroxyindoleacetaldehyde + Ammonia + Hydrogen peroxide (R02908, EC 1.4.3.4). Catalysed by monoamine oxidase: COUCH_24615.
- UDP-N-acetylmuramoyl-L-alanine <=> UDP-N-acetylmuramate. ATP + UDP-N-acetylmuramate + L-Alanine <=> ADP + Orthophosphate + UDP-N-acetylmuramoyl-L-alanine (R03193, EC 6.3.2.8). Catalysed by UDP-N-acetylmuramate--alanine ligase: murC (COUCH_29665).
- O-Acetyl-L-homoserine <=> L-Cystathionine. O-Acetyl-L-homoserine + L-Cysteine <=> L-Cystathionine + Acetate (R03217, EC 2.5.1.48). Catalysed by cystathionine gamma-synthase: COUCH_34150.
- 4-Trimethylammoniobutanal <=> 4-Trimethylammoniobutanoate. 4-Trimethylammoniobutanal + NAD+ + H2O <=> 4-Trimethylammoniobutanoate + NADH + H+ (R03283, EC 1.2.1.3). Catalysed by aldehyde dehydrogenase (NAD+): COUCH_04470, COUCH_04980.
- 2-Carboxy-2,5-dihydro-5-oxofuran-2-acetate <=> 3-Carboxy-cis,cis-muconate (R03307, EC 5.5.1.2). Catalysed by 3-carboxy-cis,cis-muconate cycloisomerase: pcaB (COUCH_24430).
- 3-Carboxy-cis,cis-muconate <=> 3,4-Dihydroxybenzoate. 3,4-Dihydroxybenzoate + Oxygen <=> 3-Carboxy-cis,cis-muconate (R01631, EC 1.13.11.3). Catalysed by protocatechuate 3,4-dioxygenase, alpha subunit: pcaG (COUCH_24425); protocatechuate 3,4-dioxygenase, beta subunit: pcaH (COUCH_24420).
- 2-Carboxy-2,5-dihydro-5-oxofuran-2-acetate <=> 2-Oxo-2,3-dihydrofuran-5-acetate. 2-Carboxy-2,5-dihydro-5-oxofuran-2-acetate <=> 2-Oxo-2,3-dihydrofuran-5-acetate + CO2 (R03470, EC 4.1.1.44). Catalysed by 4-carboxymuconolactone decarboxylase: pcaC (COUCH_24440).
- 2',3'-Cyclic AMP <=> 3'-AMP. 2',3'-Cyclic AMP + H2O <=> 3'-AMP (R03537, EC 3.1.4.16). Catalysed by 2',3'-cyclic-nucleotide 2'-phosphodiesterase / 3'-nucleotidase: COUCH_31030.
- 3'-AMP <=> Adenosine. 3'-AMP + H2O <=> Adenosine + Orthophosphate (R01562, EC 3.1.3.6). Catalysed by 2',3'-cyclic-nucleotide 2'-phosphodiesterase / 3'-nucleotidase: COUCH_31030.
- 2',3'-Cyclic UMP <=> 3'-UMP. 2',3'-Cyclic UMP + H2O <=> 3'-UMP (R03538, EC 3.1.4.16). Catalysed by 2',3'-cyclic-nucleotide 2'-phosphodiesterase / 3'-nucleotidase: COUCH_31030.
- 3'-UMP <=> Uridine. 3'-UMP + H2O <=> Uridine + Orthophosphate (R01877, EC 3.1.3.6). Catalysed by 2',3'-cyclic-nucleotide 2'-phosphodiesterase / 3'-nucleotidase: COUCH_31030.
- Carbamate <=> Carbamoyl phosphate. ATP + Carbamate <=> ADP + Carbamoyl phosphate (R01395, EC 6.3.5.5). Catalysed by carbamoyl-phosphate synthase large subunit: carB; carbamoyl-phosphate synthase small subunit: carA.
- L-Selenocysteine <=> L-Alanine + Hydrogen selenide. L-Selenocysteine + Reduced acceptor <=> Hydrogen selenide + L-Alanine + Acceptor (R03599, EC 4.4.1.16). Catalysed by cysteine desulfurase / selenocysteine lyase: COUCH_28985.
- Hydrogen selenide <=> Selenophosphoric acid. ATP + Hydrogen selenide + H2O <=> AMP + Selenophosphoric acid + Orthophosphate (R03595, EC 2.7.9.3). Catalysed by selenide, water dikinase: selD (COUCH_20540).
- Selenophosphoric acid <=> L-Selenocysteinyl-tRNA(Sec). L-Seryl-tRNA(Sec) + Selenophosphoric acid <=> L-Selenocysteinyl-tRNA(Sec) + Orthophosphate (R08219, EC 2.9.1.1). Catalysed by L-seryl-tRNA(Ser) seleniumtransferase: selA (COUCH_20615).
- 2-Dehydro-3-deoxy-L-fuconate <=> L-Fuconate. L-Fuconate <=> 2-Dehydro-3-deoxy-L-fuconate + H2O (R03688, EC 4.2.1.68). Catalysed by L-fuconate dehydratase: COUCH_22590.
- Aminoacetone <=> Methylglyoxal. Aminoacetone + H2O + Oxygen <=> Methylglyoxal + Ammonia + Hydrogen peroxide (R02529, EC 1.4.3.4). Catalysed by monoamine oxidase: COUCH_24615.
- Phylloquinone <=> Phylloquinol. Phylloquinone + NADH + H+ <=> Phylloquinol + NAD+ (R03816, EC 1.6.5.2). Catalysed by NAD(P)H dehydrogenase (quinone): wrbA.
- Glutaminyl-tRNA <=> L-Glutamyl-tRNA(Gln). Glutaminyl-tRNA + L-Glutamate + Orthophosphate + ADP <=> L-Glutamyl-tRNA(Gln) + L-Glutamine + ATP + H2O (R03905, EC 6.3.5.7). Catalysed by aspartyl-tRNA(Asn)/glutamyl-tRNA(Gln) amidotransferase subunit A: gatA (COUCH_07530); aspartyl-tRNA(Asn)/glutamyl-tRNA(Gln) amidotransferase subunit B: gatB (COUCH_07535); aspartyl-tRNA(Asn)/glutamyl-tRNA(Gln) amidotransferase subunit C: gatC (COUCH_07525).
- 2',3'-Cyclic CMP <=> 3'-CMP. 2',3'-Cyclic CMP + H2O <=> 3'-CMP (R03929, EC 3.1.4.16). Catalysed by 2',3'-cyclic-nucleotide 2'-phosphodiesterase / 3'-nucleotidase: COUCH_31030.
- 3'-CMP <=> Cytidine. 3'-CMP + H2O <=> Cytidine + Orthophosphate (R02370, EC 3.1.3.6). Catalysed by 2',3'-cyclic-nucleotide 2'-phosphodiesterase / 3'-nucleotidase: COUCH_31030.
- 3-Hydroxyisovaleryl-CoA <=> 3-Methylcrotonyl-CoA. 3-Hydroxyisovaleryl-CoA <=> 3-Methylcrotonyl-CoA + H2O (R04137, EC 4.2.1.17). Catalysed by enoyl-CoA hydratase: COUCH_07440.
- 2-Aminoethylphosphonate <=> Phosphonoacetaldehyde. 2-Aminoethylphosphonate + Pyruvate <=> Phosphonoacetaldehyde + L-Alanine (R04152, EC 2.6.1.37). Catalysed by 2-aminoethylphosphonate-pyruvate transaminase: aepY (COUCH_33545).
- Globoside <=> alpha-D-Galactosyl-(1->4)-beta-D-galactosyl-(1->4)-beta-D-glucosyl-(1<->1)-ceramide. alpha-D-Galactosyl-(1->4)-beta-D-galactosyl-(1->4)-beta-D-glucosyl-(1<->1)-ceramide + N-Acetyl-D-galactosamine <=> Globoside + H2O (R04184, EC 3.2.1.52). Catalysed by hexosaminidase: COUCH_02330, COUCH_32725.
- alpha-D-Galactosyl-(1->4)-beta-D-galactosyl-(1->4)-beta-D-glucosyl-(1<->1)-ceramide <=> Lactosylceramide. alpha-D-Galactosyl-(1->4)-beta-D-galactosyl-(1->4)-beta-D-glucosyl-(1<->1)-ceramide + H2O <=> D-Galactose + Lactosylceramide (R03618, EC 3.2.1.22). Catalysed by alpha-galactosidase: COUCH_23315.
- (2S,3S)-3-Hydroxy-2-methylbutanoyl-CoA <=> 2-Methylbut-2-enoyl-CoA. (2S,3S)-3-Hydroxy-2-methylbutanoyl-CoA <=> 2-Methylbut-2-enoyl-CoA + H2O (R04204, EC 4.2.1.17). Catalysed by enoyl-CoA hydratase: COUCH_07440.
- 4-Carboxy-4-hydroxy-2-oxoadipate <=> (1E)-4-Oxobut-1-ene-1,2,4-tricarboxylate. 4-Carboxy-4-hydroxy-2-oxoadipate <=> (1E)-4-Oxobut-1-ene-1,2,4-tricarboxylate + H2O (R04478, EC 4.2.1.83). Catalysed by 4-oxalmesaconate hydratase: COUCH_25785.
- N-Acetyl-D-galactosaminyl-(N-acetylneuraminyl)-D-galactosyl-D-glucosylceramide <=> GM3. N-Acetyl-D-galactosaminyl-(N-acetylneuraminyl)-D-galactosyl-D-glucosylceramide + H2O <=> GM3 + N-Acetyl-D-galactosamine (R04586, EC 3.2.1.52). Catalysed by hexosaminidase: COUCH_02330, COUCH_32725.
- 5-Hydroxyindoleacetaldehyde <=> 5-Hydroxyindoleacetate. 5-Hydroxyindoleacetaldehyde + NAD+ + H2O <=> 5-Hydroxyindoleacetate + H+ + NADH (R04903, EC 1.2.1.3). Catalysed by aldehyde dehydrogenase (NAD+): COUCH_04470, COUCH_04980.
- 5-Hydroxykynurenamine <=> 4,6-Dihydroxyquinoline. 5-Hydroxykynurenamine + H2O + Oxygen <=> 4,6-Dihydroxyquinoline + Ammonia + Hydrogen peroxide + H2O (R04908, EC 1.4.3.4). Catalysed by monoamine oxidase: COUCH_24615.
- Se-Methyl-L-selenocysteine <=> Methaneselenol. Se-Methyl-L-selenocysteine + H2O <=> Pyruvate + Ammonia + Methaneselenol (R09366, EC 4.4.1.1). Catalysed by cystathionine gamma-lyase: COUCH_07840.
- L-Selenocysteine <=> L-Selenocystathionine. O-Phosphorylhomoserine + L-Selenocysteine <=> L-Selenocystathionine + Orthophosphate (R04944, EC 2.5.1.48). Catalysed by cystathionine gamma-synthase: COUCH_34150.
- L-Selenocystathionine <=> Selenohomocysteine. L-Selenocystathionine + H2O <=> Selenohomocysteine + Ammonia + Pyruvate (R04941, EC 4.4.1.13). Catalysed by cysteine-S-conjugate beta-lyase: COUCH_28485.
- Selenohomocysteine <=> L-Selenomethionine. Selenohomocysteine + 5-Methyltetrahydropteroyltri-L-glutamate <=> L-Selenomethionine + Tetrahydropteroyltri-L-glutamate (R09365, EC 2.1.1.13). Catalysed by 5-methyltetrahydrofolate--homocysteine methyltransferase: metH.
- L-Selenomethionine <=> Methaneselenol. L-Selenomethionine + H2O <=> Methaneselenol + Ammonia + 2-Oxobutanoate (R04770, EC 4.4.1.1). Catalysed by cystathionine gamma-lyase: COUCH_07840.
- L-Selenocysteine <=> L-Selenocystathionine. O-Succinyl-L-homoserine + L-Selenocysteine <=> L-Selenocystathionine + Succinate (R04946, EC 2.5.1.48). Catalysed by cystathionine gamma-synthase: COUCH_34150.
- D-Urobilinogen <=> Bilirubin beta-diglucuronide. Bilirubin beta-diglucuronide + 2 H2O + 3 Reduced acceptor <=> D-Urobilinogen + 2 D-Glucuronate + 3 Acceptor (R04979, EC 3.2.1.31). Catalysed by beta-glucuronidase: uidA.
- GA2 <=> Lactosylceramide. GA2 + H2O <=> Lactosylceramide + N-Acetyl-D-galactosamine (R03492, EC 3.2.1.52). Catalysed by hexosaminidase: COUCH_02330, COUCH_32725.
- 2',3'-Cyclic GMP <=> Guanosine 3'-phosphate. 2',3'-Cyclic GMP + H2O <=> Guanosine 3'-phosphate (R05135, EC 3.1.4.16). Catalysed by 2',3'-cyclic-nucleotide 2'-phosphodiesterase / 3'-nucleotidase: COUCH_31030.
- Guanosine 3'-phosphate <=> Guanosine. Guanosine 3'-phosphate + H2O <=> Guanosine + Orthophosphate (R02148, EC 3.1.3.6). Catalysed by 2',3'-cyclic-nucleotide 2'-phosphodiesterase / 3'-nucleotidase: COUCH_31030.
- trans-3-Chloroacrylic acid <=> trans-3-Chloroallyl aldehyde. trans-3-Chloroallyl aldehyde + H2O <=> trans-3-Chloroacrylic acid + 2 H+ (R05237, EC 1.2.1.3). Catalysed by aldehyde dehydrogenase (NAD+): COUCH_04470, COUCH_04980.
- trans-3-Chloroallyl aldehyde <=> trans-3-Chloro-2-propene-1-ol. trans-3-Chloro-2-propene-1-ol + NAD+ <=> trans-3-Chloroallyl aldehyde + NADH + H+ (R05233, EC 1.1.1.1). Catalysed by S-(hydroxymethyl)glutathione dehydrogenase / alcohol dehydrogenase: COUCH_04985; acetaldehyde dehydrogenase / alcohol dehydrogenase: adhE; alcohol dehydrogenase, propanol-preferring: COUCH_22680.
- cis-3-Chloroacrylic acid <=> cis-3-Chloroallyl aldehyde. cis-3-Chloroallyl aldehyde + H2O <=> cis-3-Chloroacrylic acid + 2 H+ (R05238, EC 1.2.1.3). Catalysed by aldehyde dehydrogenase (NAD+): COUCH_04470, COUCH_04980.
- cis-3-Chloroallyl aldehyde <=> cis-3-Chloro-2-propene-1-ol. cis-3-Chloro-2-propene-1-ol + NAD+ <=> cis-3-Chloroallyl aldehyde + NADH + H+ (R05234, EC 1.1.1.1). Catalysed by S-(hydroxymethyl)glutathione dehydrogenase / alcohol dehydrogenase: COUCH_04985; acetaldehyde dehydrogenase / alcohol dehydrogenase: adhE; alcohol dehydrogenase, propanol-preferring: COUCH_22680.
- Chloroacetic acid <=> Chloroacetaldehyde. Chloroacetaldehyde + NAD+ + H2O <=> Chloroacetic acid + NADH + H+ (R05286, EC 1.2.1.3). Catalysed by aldehyde dehydrogenase (NAD+): COUCH_04470, COUCH_04980.
- Chloroacetic acid <=> Glycolate. Chloroacetic acid + H2O <=> Glycolate + Hydrochloric acid (R05287, EC 3.8.1.3). Catalysed by haloacetate dehalogenase: COUCH_18025, COUCH_23230.
- cis-2-Chloro-4-carboxymethylenebut-2-en-1,4-olide <=> 2-Chloromaleylacetate. cis-2-Chloro-4-carboxymethylenebut-2-en-1,4-olide + H2O <=> 2-Chloromaleylacetate (R05511, EC 3.1.1.45). Catalysed by carboxymethylenebutenolidase: COUCH_02055.
- 4-Fluoromuconolactone <=> 2-Maleylacetate. 4-Fluoromuconolactone + H2O <=> 2-Maleylacetate + Hydrofluoric acid (R08121, EC 3.1.1.45). Catalysed by carboxymethylenebutenolidase: COUCH_02055.
- 1D-chiro-Inositol <=> 1-Keto-D-chiro-inositol. 1D-chiro-Inositol + NAD+ <=> 1-Keto-D-chiro-inositol + NADH + H+ (R09951, EC 1.1.1.369). Catalysed by myo-inositol 2-dehydrogenase / D-chiro-inositol 1-dehydrogenase: COUCH_20120, COUCH_26120, COUCH_29885, COUCH_36335.
- Linamarin <=> Acetone cyanohydrin. Linamarin + H2O <=> Acetone cyanohydrin + beta-D-Glucose (R10040, EC 3.2.1.21). Catalysed by beta-glucosidase: COUCH_29115.
- Biotin sulfoxide <=> Biotin. Biotin sulfoxide + NADPH + H+ <=> Biotin + NADP+ + H2O (R10127, EC 1.-.-.-). Catalysed by biotin/methionine sulfoxide reductase: COUCH_11000.
- (S)-2-Aminobutanoate <=> 2-Oxobutanoate. (S)-2-Aminobutanoate + 2-Oxoglutarate <=> 2-Oxobutanoate + L-Glutamate (R10991, EC 2.6.1.42). Catalysed by branched-chain amino acid aminotransferase: COUCH_07670.
- (S)-2-Aminobutanoate <=> gamma-L-Glutamyl-L-2-aminobutyrate. ATP + L-Glutamate + (S)-2-Aminobutanoate <=> ADP + Orthophosphate + gamma-L-Glutamyl-L-2-aminobutyrate (R10993, EC 6.3.2.2). Catalysed by glutamate---cysteine ligase: egtA, COUCH_22000.
- UDP-N-acetylmuramoyl-L-alanine <=> UDP-N-acetyl-alpha-D-muramoyl-L-alanyl-L-glutamate. ATP + UDP-N-acetylmuramoyl-L-alanine + L-Glutamate <=> ADP + Orthophosphate + UDP-N-acetyl-alpha-D-muramoyl-L-alanyl-L-glutamate (R12272, EC 6.3.2.53). Catalysed by UDP-N-acetylmuramoyl-L-alanine---L-glutamate ligase: murD (COUCH_28460).
- Daidzin <=> Daidzein. Daidzin + H2O <=> Daidzein + beta-D-Glucose (R13051, EC 3.2.1.21). Catalysed by beta-glucosidase: COUCH_29115.
- D-Cysteate <=> Pyruvate. D-Cysteate + H2O <=> Pyruvate + HSO3- + Ammonia (R13759). Catalysed by L-cysteate sulfo-lyase: COUCH_10905.

## Other genes on the map
- atpB (COUCH_07160): F-type H+-transporting ATPase subunit a [K02108]
- atpA (COUCH_07180): F-type H+/Na+-transporting ATPase subunit alpha [K02111; EC 7.1.2.2, 7.2.2.1]
- atpD (COUCH_07190): F-type H+/Na+-transporting ATPase subunit beta [K02112; EC 7.1.2.2, 7.2.2.1]
- ctaD (COUCH_05435): cytochrome c oxidase subunit I [K02274; EC 7.1.1.9]
- ctaD (COUCH_15630): cytochrome c oxidase subunit I [K02274; EC 7.1.1.9]
- ctaD (COUCH_26780): cytochrome c oxidase subunit I [K02274; EC 7.1.1.9]
- ctaD (COUCH_33220): cytochrome c oxidase subunit I [K02274; EC 7.1.1.9]
- coxB (COUCH_26785): cytochrome c oxidase subunit II [K02275; EC 7.1.1.9]
- coxB (COUCH_30265): cytochrome c oxidase subunit II [K02275; EC 7.1.1.9]
- COUCH_26775: cytochrome c oxidase subunit 3 [K02276; EC 7.1.1.9]
- COUCH_26755: cytochrome c [K03889; EC 7.1.1.8]
- dacB (COUCH_02530): serine-type D-Ala-D-Ala carboxypeptidase/endopeptidase (penicillin-binding protein 4) [K07259; EC 3.4.16.4, 3.4.21.-]
- dacB (COUCH_27720): serine-type D-Ala-D-Ala carboxypeptidase/endopeptidase (penicillin-binding protein 4) [K07259; EC 3.4.16.4, 3.4.21.-]
- COUCH_16870: M15 family metallopeptidase [K07260; EC 3.4.17.14]
- COUCH_30610: M15 family metallopeptidase [K07260; EC 3.4.17.14]

This pathway is Metabolic pathways - Couchioplanes caeruleus.
KEGG pathway ccaz01100

## Modules complete in this genome
- Valine/isoleucine biosynthesis, pyruvate => valine / 2-oxobutanoate => isoleucine (M00019)
- Cysteine biosynthesis, serine => cysteine (M00021)
- C10-C20 isoprenoid biosynthesis, bacteria (M00364)
- C10-C20 isoprenoid biosynthesis, archaea (M00365)
- Histidine biosynthesis, PRPP => histidine (M00026)
- Ornithine biosynthesis, glutamate => ornithine (M00028)
- Adenine ribonucleotide biosynthesis, IMP => ADP,ATP (M00049)
- Guanine ribonucleotide biosynthesis, IMP => GDP,GTP (M00050)
- Pyrimidine ribonucleotide biosynthesis, UMP => UDP/UTP,CDP/CTP (M00052)
- Polyamine biosynthesis, arginine => ornithine => putrescine (M00134)
- beta-Oxidation, acyl-CoA synthesis (M00086)
- Cysteine biosynthesis, homocysteine + serine => cysteine (M00338)
- NADH:quinone oxidoreductase, prokaryotes (M00144)
- Citrate cycle, first carbon oxidation, oxaloacetate => 2-oxoglutarate (M00010)
- Citrate cycle, second carbon oxidation, 2-oxoglutarate => oxaloacetate (M00011)
- Glyoxylate cycle (M00012)
- Glycolysis, core module involving three-carbon compounds (M00002)
- Gluconeogenesis, oxaloacetate => fructose-6P (M00003)
- Glycolysis (Embden-Meyerhof pathway), glucose => pyruvate (M00001)
- Pantothenate biosynthesis, valine/L-aspartate => pantothenate (M00119)
- Pentose phosphate pathway, non-oxidative phase, fructose-6P => ribose-5P (M00007)
- Citrate cycle (TCA cycle, Krebs cycle) (M00009)
- Proline biosynthesis, glutamate => proline (M00015)
- Lysine biosynthesis, succinyl-DAP pathway, aspartate => lysine (M00016)
- Methionine biosynthesis, aspartate => homoserine => methionine (M00017)
- Threonine biosynthesis, aspartate => homoserine => threonine (M00018)
- Coenzyme A biosynthesis, pantothenate => CoA (M00120)
- Biotin biosynthesis, pimeloyl-ACP/CoA => biotin (M00123)
- C5 isoprenoid biosynthesis, non-mevalonate pathway (M00096)
- Lycopene biosynthesis, geranylgeranyl-PP => lycopene (M00097)
- Cytochrome bc1 complex respiratory unit (M00151)
- Cytochrome c oxidase, prokaryotes (M00155)
- UDP-Glc biosynthesis, Glc => UDP-Glc (M00549)
- Glycine cleavage system (M00621)
- Galactose degradation, Leloir pathway, galactose => alpha-D-glucose-1P (M00632)
- Assimilatory nitrate reduction, nitrate => ammonia (M00531)
- UDP-Gal biosynthesis, Gal => UDP-Gal (M00554)
- Isoleucine biosynthesis, threonine => 2-oxobutanoate => isoleucine (M00570)
- F-type ATPase, prokaryotes and chloroplasts (M00157)
- Phosphate acetyltransferase-acetate kinase pathway, acetyl-CoA => acetate (M00579)
- Leucine biosynthesis, 2-oxoisovalerate => 2-oxoisocaproate (M00432)
- CAM (Crassulacean acid metabolism), dark (M00168)
- Pyruvate oxidation, pyruvate => acetyl-CoA (M00307)
- Phosphatidylethanolamine (PE) biosynthesis, PA => PS => PE (M00093)
- Arginine biosynthesis, ornithine => arginine (M00844)
- Glycogen biosynthesis, glucose-1P => glycogen/starch (M00854)
- Lipoic acid biosynthesis, plants and bacteria, octanoyl-ACP => dihydrolipoyl-E2/H (M00881)
- Proline metabolism (M00972)
- UDP-GlcNAc biosynthesis, prokaryotes, Fru-6P => UDP-GlcNAc (M00909)
- Pyridoxal phosphate biosynthesis, R5P + glyceraldehyde-3P + glutamine => pyridoxal-P (M00916)
- UDP-MurNAc biosynthesis, Fru-6P => UDP-MurNAc (M00995)
- Ornithine-ammonia cycle (M00978)
- GDP-Man biosynthesis, Fru-6P => GDP-Man (M01000)
